One subsystem of Sphingomonas_sp_MAG_02_testmultiplegenomes (TheMEMOLab/SalmonMicrobialGenomeAtlas_SMGA), a genome-scale metabolic model of an organism or community that the file does not name: 30 reactions and 31 genes.
The model file names no subsystems; reactions are grouped by the subsystem or pathway that their identifiers have in BiGG, VMH, KEGG or MetaCyc, so a group may be only a fragment of its pathway.

1. 5 aminolevulinate hydro lyase adding 5 aminolevulinate and cyclizing porphobilinogen forming, EC 4.2.1.24
   2 5-Amino-4-oxopentanoate -> 2 H2O + H+ + Porphobilinogen  (cytosol)
   Genes: Sphingomonas_sp._MAG_02__testmultiplegenomes.RAST.CDS.2536

2. porphobilinogen 4 2 carboxyethyl 3 carboxymethylpyrrol 2 ylmethyltransferase hydrolysing, EC 2.5.1.61, 4.3.1.8
   H2O + 4 Porphobilinogen -> 4 Ammonium + Hydroxymethylbilane  (cytosol)
   Genes: Sphingomonas_sp._MAG_02__testmultiplegenomes.RAST.CDS.1418

3. Hydroxymethylbilane hydro lyasecyclizing, EC 4.2.1.75
   Hydroxymethylbilane <-> H2O + Uroporphyrinogen III  (cytosol)
   Genes: Sphingomonas_sp._MAG_02__testmultiplegenomes.RAST.CDS.1417

4. ATP cobIalamin Co beta adenosyltransferase, EC 2.5.1.17
   ATP + Cob(I)alamin -> Inorganic triphosphate + Adenosylcobalamin  (cytosol)
   Genes: Sphingomonas_sp._MAG_02__testmultiplegenomes.RAST.CDS.516 or Sphingomonas_sp._MAG_02__testmultiplegenomes.RAST.CDS.2453

5. R05223, EC 2.7.8.26
   N1-(alpha-D-ribosyl)-5,6-dimethylbenzimidazole + Adenosine-GDP-cobinamide <-> H+ + GMP + Adenosylcobalamin  (cytosol)
   Genes: Sphingomonas_sp._MAG_02__testmultiplegenomes.RAST.CDS.3323

6. S Adenosyl L methionine uroporphyrin III C methyltransferase, EC 4.99.1.4
   2 H+ + Siroheme <-> Fe2+ + Sirohydrochlorin  (cytosol)
   Genes: Sphingomonas_sp._MAG_02__testmultiplegenomes.RAST.CDS.2716

7. FeII oxygen oxidoreductase, EC 1.16.3.1
   4 H+ + O2 + 4 Fe2+ -> 2 H2O + 4 Iron (Fe3+)  (cytosol)
   Genes: Sphingomonas_sp._MAG_02__testmultiplegenomes.RAST.CDS.1243

8. protoheme ferro lyase protoporphyrin forming, EC 4.99.1.1
   Fe2+ + Protoporphyrin <-> 2 H+ + Protoheme  (cytosol)
   Genes: Sphingomonas_sp._MAG_02__testmultiplegenomes.RAST.CDS.1569

9. S Adenosyl L methionine uroporphyrin III C methyltransferase, EC 1.3.1.76
   NAD+ + Dihydrosirohydrochlorin <-> 2 H+ + NADH + Sirohydrochlorin  (cytosol)
   Genes: Sphingomonas_sp._MAG_02__testmultiplegenomes.RAST.CDS.2716

10. Coproporphyrinogen oxygen oxidoreductasedecarboxylating, EC 1.3.3.3
   2 H+ + O2 + Coproporphyrinogen III -> 2 H2O + 2 CO2 + Protoporphyrinogen IX  (cytosol)
   Genes: Sphingomonas_sp._MAG_02__testmultiplegenomes.RAST.CDS.2196

11. S adenosyl L methionine precorrin 4 C20 methyltransferase, EC 2.1.1.130
   S-Adenosyl-L-methionine + Dihydrosirohydrochlorin <-> H+ + S-Adenosyl-L-homocysteine + Precorrin 3 A  (cytosol)
   Genes: Sphingomonas_sp._MAG_02__testmultiplegenomes.RAST.CDS.1251

12. S adenosyl L methionine precorrin 3B C17 methyltransferase, EC 2.1.1.131
   S-Adenosyl-L-methionine + Precorrin 3B <-> 2 H+ + S-Adenosyl-L-homocysteine + Precorrin 4  (cytosol)
   Genes: Sphingomonas_sp._MAG_02__testmultiplegenomes.RAST.CDS.1250

13. S adenosyl L methionine precorrin 4 C11 methyltransferase, EC 2.1.1.133
   S-Adenosyl-L-methionine + Precorrin 4 <-> H+ + S-Adenosyl-L-homocysteine + Precorrin 5  (cytosol)
   Genes: Sphingomonas_sp._MAG_02__testmultiplegenomes.RAST.CDS.193

14. R05219, EC 2.1.1.152
   H2O + S-Adenosyl-L-methionine + Precorrin 5 <-> 2 H+ + S-Adenosyl-L-homocysteine + Acetate + Precorrin 6A  (cytosol)
   Genes: Sphingomonas_sp._MAG_02__testmultiplegenomes.RAST.CDS.3190

15. precorrin 3A NADH oxygen oxidoreductase 20 hydroxylating, EC 1.14.13.83
   2 H+ + O2 + NADH + Precorrin 3 A -> H2O + NAD+ + Precorrin 3B  (cytosol)
   Genes: Sphingomonas_sp._MAG_02__testmultiplegenomes.RAST.CDS.1253

16. Nicotinate nucleotide dimethylbenzimidazole phospho D ribosyltransferase, EC 2.4.2.21
   Nicotinate D-ribonucleotide + 5,6-Dimethylbenzimidazole <-> H+ + Nicotinate + N1-(5-Phospho-alpha-D-ribosyl)-5,6-dimethylbenzimidazole  (cytosol)
   Genes: Sphingomonas_sp._MAG_02__testmultiplegenomes.RAST.CDS.3324

17. R04594, EC 3.1.3.73
   H2O + N1-(5-Phospho-alpha-D-ribosyl)-5,6-dimethylbenzimidazole -> Phosphate + N1-(alpha-D-ribosyl)-5,6-dimethylbenzimidazole  (cytosol)
   Genes: Sphingomonas_sp._MAG_02__testmultiplegenomes.RAST.CDS.3322

18. S Adenosyl L methionine 1 precorrin 6Y C5 15 methyltransferase C 12 decarboxylating, EC 2.1.1.132
   2 S-Adenosyl-L-methionine + Precorrin 6B -> 2 H+ + CO2 + 2 S-Adenosyl-L-homocysteine + Precorrin 8  (cytosol)
   Genes: Sphingomonas_sp._MAG_02__testmultiplegenomes.RAST.CDS.195

19. Precorrin 8X 11 12 methylmutase, EC 5.4.1.2, 5.4.99.61
   3 H+ + Precorrin 8 <-> Hydrogenobyrinate  (cytosol)
   Genes: Sphingomonas_sp._MAG_02__testmultiplegenomes.RAST.CDS.1252

20. R05224, EC 6.3.5.9
   2 ATP + 2 H2O + 2 L-Glutamine + Hydrogenobyrinate -> 2 H+ + 2 ADP + 2 Phosphate + 2 L-Glutamate + Hydrogenobyrinate a,c diamide  (cytosol)
   Genes: Sphingomonas_sp._MAG_02__testmultiplegenomes.RAST.CDS.231 or Sphingomonas_sp._MAG_02__testmultiplegenomes.RAST.CDS.3188

21. hydrogenobyrinic acid a c diamide cobalt cobalt ligase ADP forming, EC 6.6.1.2
   ATP + H2O + Hydrogenobyrinate a,c diamide + Co2+ -> 2 H+ + ADP + Phosphate + Cob(II)yrinate a,c diamide  (cytosol)
   Genes: (Sphingomonas_sp._MAG_02__testmultiplegenomes.RAST.CDS.2044 or Sphingomonas_sp._MAG_02__testmultiplegenomes.RAST.CDS.427) or (Sphingomonas_sp._MAG_02__testmultiplegenomes.RAST.CDS.3747 or Sphingomonas_sp._MAG_02__testmultiplegenomes.RAST.CDS.1254) or Sphingomonas_sp._MAG_02__testmultiplegenomes.RAST.CDS.2047

22. ATP cobIyrinic acid a c diamide Cobeta adenosyltransferase, EC 2.5.1.17
   ATP + H+ + Cob(I)yrinate a,c diamide -> Inorganic triphosphate + Adenosyl cobyrinate diamide  (cytosol)
   Genes: Sphingomonas_sp._MAG_02__testmultiplegenomes.RAST.CDS.516 or Sphingomonas_sp._MAG_02__testmultiplegenomes.RAST.CDS.2453

23. R05225, EC 6.3.5.10
   4 ATP + 4 H2O + 4 L-Glutamine + Adenosyl cobyrinate diamide -> 4 H+ + 4 ADP + 4 Phosphate + 4 L-Glutamate + Adenosyl-cobyric acid  (cytosol)
   Genes: Sphingomonas_sp._MAG_02__testmultiplegenomes.RAST.CDS.3325

24. adenosylcobyric acid R 1 aminopropan 2 yl phosphate ligase, EC 6.3.1.10
   ATP + Adenosyl-cobyric acid + D-1-Aminopropan-2-ol O-phosphate -> H+ + ADP + Phosphate + Adenosyl cobinamide phosphate  (cytosol)
   Genes: Sphingomonas_sp._MAG_02__testmultiplegenomes.RAST.CDS.2457

25. R05222, EC 2.7.7.62
   GTP + Adenosyl cobinamide phosphate -> H+ + Diphosphate + Adenosine-GDP-cobinamide  (cytosol)
   Genes: Sphingomonas_sp._MAG_02__testmultiplegenomes.RAST.CDS.2450 or Sphingomonas_sp._MAG_02__testmultiplegenomes.RAST.CDS.562

26. adenosylcobyric acid R 1 aminopropan 2 ol ligase ADP forming, EC 6.3.1.10
   ATP + Adenosyl-cobyric acid + 1-Aminopropan-2-ol -> H+ + ADP + Phosphate + Adenosyl cobinamide  (cytosol)
   Genes: Sphingomonas_sp._MAG_02__testmultiplegenomes.RAST.CDS.2457

27. R05221, EC 2.7.1.156
   ATP + Adenosyl cobinamide -> H+ + ADP + Adenosyl cobinamide phosphate  (cytosol)
   Genes: Sphingomonas_sp._MAG_02__testmultiplegenomes.RAST.CDS.2450 or Sphingomonas_sp._MAG_02__testmultiplegenomes.RAST.CDS.562

28. R06558, EC 2.7.1.156
   GTP + Adenosyl cobinamide -> H+ + GDP + Adenosyl cobinamide phosphate  (cytosol)
   Genes: Sphingomonas_sp._MAG_02__testmultiplegenomes.RAST.CDS.562 or Sphingomonas_sp._MAG_02__testmultiplegenomes.RAST.CDS.2450

29. L threonine O 3 phosphate carboxy lyase, EC 4.1.1.81
   H+ + L-Threonine O-3-phosphate -> CO2 + D-1-Aminopropan-2-ol O-phosphate  (cytosol)
   Genes: Sphingomonas_sp._MAG_02__testmultiplegenomes.RAST.CDS.2452

30. ATP cobinamide Cobeta adenosyltransferase, EC 2.5.1.17
   ATP + H+ + Cobinamide -> Inorganic triphosphate + Adenosyl cobinamide  (cytosol)
   Genes: Sphingomonas_sp._MAG_02__testmultiplegenomes.RAST.CDS.516 or Sphingomonas_sp._MAG_02__testmultiplegenomes.RAST.CDS.2453 or Sphingomonas_sp._MAG_02__testmultiplegenomes.RAST.CDS.2453

Genes: Sphingomonas_sp._MAG_02__testmultiplegenomes.RAST.CDS.2536, Sphingomonas_sp._MAG_02__testmultiplegenomes.RAST.CDS.1243, Sphingomonas_sp._MAG_02__testmultiplegenomes.RAST.CDS.1418, Sphingomonas_sp._MAG_02__testmultiplegenomes.RAST.CDS.1569, Sphingomonas_sp._MAG_02__testmultiplegenomes.RAST.CDS.516, Sphingomonas_sp._MAG_02__testmultiplegenomes.RAST.CDS.2453, Sphingomonas_sp._MAG_02__testmultiplegenomes.RAST.CDS.2716, Sphingomonas_sp._MAG_02__testmultiplegenomes.RAST.CDS.1417, Sphingomonas_sp._MAG_02__testmultiplegenomes.RAST.CDS.2196, Sphingomonas_sp._MAG_02__testmultiplegenomes.RAST.CDS.1251, Sphingomonas_sp._MAG_02__testmultiplegenomes.RAST.CDS.3324, Sphingomonas_sp._MAG_02__testmultiplegenomes.RAST.CDS.3322, Sphingomonas_sp._MAG_02__testmultiplegenomes.RAST.CDS.195, Sphingomonas_sp._MAG_02__testmultiplegenomes.RAST.CDS.1252, Sphingomonas_sp._MAG_02__testmultiplegenomes.RAST.CDS.1250, Sphingomonas_sp._MAG_02__testmultiplegenomes.RAST.CDS.193, Sphingomonas_sp._MAG_02__testmultiplegenomes.RAST.CDS.1253, Sphingomonas_sp._MAG_02__testmultiplegenomes.RAST.CDS.3190, Sphingomonas_sp._MAG_02__testmultiplegenomes.RAST.CDS.2450, Sphingomonas_sp._MAG_02__testmultiplegenomes.RAST.CDS.562, Sphingomonas_sp._MAG_02__testmultiplegenomes.RAST.CDS.3323, Sphingomonas_sp._MAG_02__testmultiplegenomes.RAST.CDS.3325, Sphingomonas_sp._MAG_02__testmultiplegenomes.RAST.CDS.2044, Sphingomonas_sp._MAG_02__testmultiplegenomes.RAST.CDS.427, Sphingomonas_sp._MAG_02__testmultiplegenomes.RAST.CDS.3747, Sphingomonas_sp._MAG_02__testmultiplegenomes.RAST.CDS.1254, Sphingomonas_sp._MAG_02__testmultiplegenomes.RAST.CDS.2047, Sphingomonas_sp._MAG_02__testmultiplegenomes.RAST.CDS.2457, Sphingomonas_sp._MAG_02__testmultiplegenomes.RAST.CDS.2452, Sphingomonas_sp._MAG_02__testmultiplegenomes.RAST.CDS.231, Sphingomonas_sp._MAG_02__testmultiplegenomes.RAST.CDS.3188

Subsystem: Porphyrin and chlorophyll metabolism